blankName (saracardoso/Metabolic_Models): Glycolysis / Gluconeogenesis
Organism: Homo sapiens
40 reactions and 81 genes.

1. MAR03905, EC 1.1.1.1, 1.1.1.71
   ethanol + NAD+ -> acetaldehyde + H+ + NADH  (cytosol)
   Genes: ADHFE1 or ADH6 or PTGR3 or ADH1A or ADH7 or ADH1B or ADH5 or ADH4 or ADH1C
   Evidence: PMID 10868354, 12491384, 12818203, 14674758, 15289102, 15299346, 15327949, 15682493, 15713978
   Rhea 25291, 25290; KEGG R00754; MetaNetX MNXR95725 Closed in the default model.

2. MAR04283, EC 1.2.1.5
   acetaldehyde + H2O + NADP+ -> acetate + 2 H+ + NADPH  (cytosol)
   Genes: ALDH3B1 or ALDH3A1 or ALDH3B2 or ALDH1A3
   Evidence: PMID 16411662, 2060039, 7779080, 8155713, 8605195, 9228057
   Rhea 25299, 25298; KEGG R00711; MetaNetX MNXR95750 Closed in the default model.

3. MAR04097, EC 6.2.1.1
   acetate + ATP + CoA -> acetyl-CoA + AMP + PPi  (cytosol)
   Genes: ACSS2
   Evidence: PMID 10843999, 11150295, 2884217, 4737256, 5995
   Rhea 23177, 23176; KEGG R00235; MetaNetX MNXR95413 Closed in the default model.

4. MAR04133, EC 6.2.1.1
   acetate + ATP + H+ -> acetyl adenylate + PPi  (cytosol)
   Genes: ACSS2
   Evidence: PMID 10843999, 14086739, 238571, 2901103
   KEGG R00316; MetaNetX MNXR105307 Closed in the default model.

5. MAR04108, EC 6.2.1.1
   acetyl adenylate + CoA -> acetyl-CoA + AMP + H+  (cytosol)
   Genes: ACSS2
   Evidence: PMID 10843999, 14086739, 238571, 2901103
   KEGG R00236; MetaNetX MNXR105304 Closed in the default model.

6. MAR03907, EC 1.1.1.2
   ethanol + NADP+ -> acetaldehyde + H+ + NADPH  (cytosol)
   Genes: AKR1A1
   KEGG R00746; MetaNetX MNXR95726 Closed in the default model.

7. MAR04137, EC 1.2.4.1, 2.3.1.12, 1.8.1.4, 1.2.1.51
   CoA + NAD+ + pyruvate -> acetyl-CoA + CO2 + NADH  (mitochondria)
   Genes: DLD and PDHX and (PDHA1 or PDHA2) and DLAT and PDHB
   Evidence: PMID 11079566, 2643922, 8548923, 2249846
   Rhea 28043, 28042; KEGG R00209; MetaNetX MNXR102425 Closed in the default model.

8. MAR04281, EC 1.1.1.27
   H+ + NADH + pyruvate <-> L-lactate + NAD+  (peroxisome)
   Genes: LDHB or LDHA or UEVLD or LDHC or LDHAL6A or LDHAL6B
   Evidence: PMID 12042361, 17045662, 7449128, 9927705
   KEGG R00703; MetaNetX MNXR101040

9. MAR08357, EC 1.2.1.3
   acetaldehyde + H2O + NAD+ -> acetate + 2 H+ + NADH  (mitochondria)
   Genes: ALDH3A2 or ALDH2 or ALDH1B1 or ALDH9A1 or ALDH7A1
   Rhea 25295, 25294; KEGG R00710; MetaNetX MNXR106570, MNXR95749 Closed in the default model.

10. MAR04099, EC 6.2.1.1
   acetate + ATP + CoA -> acetyl-CoA + AMP + PPi  (mitochondria)
   Genes: ACSS3 or ACSS1
   Evidence: PMID 10843999, 11150295, 2884217, 4737256, 5995
   Rhea 23177, 23176; KEGG R00235; MetaNetX MNXR95413 Closed in the default model.

11. MAR04360, EC 1.2.1.49
   H2O + methylglyoxal + NADP+ -> 2 H+ + NADPH + pyruvate  (cytosol)
   Genes: PTGR3
   Evidence: PMID 20958, 4383524, 4391087, 6014, 7107625, 7107626, 7144586, 7763257, 7993370
   KEGG R00205; MetaNetX MNXR95787 Closed in the default model.

12. MAR04388, EC 1.1.1.27
   H+ + NADH + pyruvate <-> L-lactate + NAD+  (cytosol)
   Genes: LDHB or LDHA or UEVLD or LDHC or LDHAL6A or LDHAL6B
   Evidence: PMID 12042361, 17045662, 7449128, 9927705
   KEGG R00703; MetaNetX MNXR101040

13. MAR04363, EC 4.2.1.11
   2-phospho-D-glycerate <-> H2O + PEP  (cytosol)
   Genes: ENO1 or ENO3 or ENO2
   Evidence: PMID 3536714, 7357031
   KEGG R00658; MetaNetX MNXR97932

14. MAR04358, EC 2.7.1.40
   ADP + H+ + PEP -> ATP + pyruvate  (cytosol)
   Genes: PKM or TMEM54 or PKLR or HCN3
   Evidence: PMID 1009117, 7154942
   Rhea 18159, 18157; KEGG R00200; MetaNetX MNXR103371 Closed in the default model.

15. MAR04365, EC 5.4.2.11
   2-phospho-D-glycerate <-> 3-phospho-D-glycerate  (cytosol)
   Genes: PGAM2 or PGAM1 or BPGM or PGAM4
   Evidence: PMID 2840859, 6322090, 9688259
   KEGG R01518; MetaNetX MNXR102547

16. MAR04368, EC 2.7.2.3
   1,3-bisphospho-D-glycerate + ADP <-> 3-phospho-D-glycerate + ATP  (cytosol)
   Genes: CRISP3 or PGK1 or MIA3 or PGK2
   Evidence: PMID 367367, 4203909
   KEGG R01512; MetaNetX MNXR102538

17. MAR04370, EC 3.6.1.7
   1,3-bisphospho-D-glycerate + H2O -> 3-phospho-D-glycerate + H+ + Pi  (cytosol)
   Genes: ACYP1 or ACYP2
   KEGG R01515; MetaNetX MNXR95410

18. MAR04371, EC 5.4.2.1, 5.4.2.4
   1,3-bisphospho-D-glycerate -> 2,3-bisphospho-D-glycerate + H+  (cytosol)
   Genes: PGAM2 or PGAM1 or BPGM or PGAM4
   KEGG R01662; MetaNetX MNXR107112

19. MAR04372, EC 3.1.3.13
   2,3-bisphospho-D-glycerate + H2O -> 3-phospho-D-glycerate + Pi  (cytosol)
   Genes: BPGM
   KEGG R01516; MetaNetX MNXR107035 Closed in the default model.

20. MAR04373, EC 1.2.1.12
   1,3-bisphospho-D-glycerate + H+ + NADH <-> GAP + NAD+ + Pi  (cytosol)
   Genes: GAPDHS or GAPDH
   Evidence: PMID 12027953, 14993695, 3370218, 7144574
   KEGG R01061; MetaNetX MNXR100040

21. MAR04375, EC 4.1.2.13
   DHAP + GAP -> fructose-1,6-bisphosphate  (cytosol)
   Genes: ALDOC or ALDOB or ALDOA or LOC112694756
   Evidence: PMID 10641038, 10797566, 12417303, 12676688, 1392515, 2752067
   KEGG R01068; MetaNetX MNXR99459 Closed in the default model.

22. MAR04377, EC 3.1.3.11
   fructose-1,6-bisphosphate + H2O -> fructose-6-phosphate + Pi  (cytosol)
   Genes: FBP2 or FBP1
   Evidence: PMID 15295071, 214743, 3032541
   KEGG R00762; MetaNetX MNXR106670, MNXR99465 Closed in the default model.

23. MAR04379, EC 2.7.1.11
   ATP + fructose-6-phosphate -> ADP + fructose-1,6-bisphosphate + H+  (cytosol)
   Genes: PFKP or PFKL or PFKM
   Evidence: PMID 12049998, 5667967
   KEGG R00756; MetaNetX MNXR102507, MNXR106666 Closed in the default model.

24. MAR04301, EC 2.7.1.11
   fructose-6-phosphate + UTP -> fructose-1,6-bisphosphate + H+ + UDP  (cytosol)
   Genes: PFKP or PFKL or PFKM or CFAP410
   Evidence: PMID 11945275, 4276999
   KEGG R00769; MetaNetX MNXR105312, MNXR106676 Closed in the default model.

25. MAR04381, EC 5.3.1.9
   fructose-6-phosphate <-> glucose-6-phosphate  (cytosol)
   Genes: GPI
   Evidence: PMID 2272676, 2843500
   KEGG R00771; MetaNetX MNXR102535, MNXR106678

26. MAR04396, EC 5.4.2.2, 5.4.2.5, 5.4.2.6, 5.2.2.2
   glucose-1-phosphate <-> glucose-6-phosphate  (cytosol)
   Genes: PGM1 or PGM5 or PGM2
   Evidence: PMID 600270
   KEGG R08639; MetaNetX MNXR102528, MNXR102548

27. MAR07748, EC 5.3.1.9
   beta-D-glucose-6-phosphate <-> glucose-6-phosphate  (cytosol)
   Genes: GPI
   KEGG R02739; MetaNetX MNXR99911

28. MAR07749, EC 5.3.1.9
   beta-D-glucose-6-phosphate <-> fructose-6-phosphate  (cytosol)
   Genes: GPI
   KEGG R03321; MetaNetX MNXR99910

29. MAR04391, EC 5.3.1.1
   DHAP <-> GAP  (cytosol)
   Genes: TPI1
   Evidence: PMID 1168838, 15262334, 15522269, 1959537, 2339591
   KEGG R01015; MetaNetX MNXR104918

30. MAR04521, EC 3.1.3.9
   glucose-6-phosphate + H2O -> glucose + Pi  (endoplasmic reticulum)
   Genes: G6PC1 or G6PC3 or G6PC2
   Evidence: PMID 12101013, 12485600, 1662952, 6291517, 6321405, 6935637
   KEGG R00303; MetaNetX MNXR99912 Closed in the default model.

31. MAR06410, EC 1.2.4.1
   H+ + lipoamide + pyruvate -> CO2 + S-acetyldihydrolipoamide  (mitochondria)
   Genes: (PDHA1 and PDHB) or (PDHA2 and PDHB)
   Evidence: PMID 18032470, 2323578, 2748588
   KEGG R01699; MetaNetX MNXR102427, MNXR107129

32. MAR06412, EC 2.3.1.12
   CoA + S-acetyldihydrolipoamide -> acetyl-CoA + dihydrolipoamide  (mitochondria)
   Genes: (DLD and PDHA1 and DLAT and PDHB) or (DLD and DLAT and PDHA2 and PDHB)
   Evidence: PMID 12108679, 14741190
   KEGG R02569; MetaNetX MNXR102430, MNXR107584

33. MAR07745, EC 5.1.3.3
   beta-D-glucose <-> glucose  (cytosol)
   Genes: GALM
   KEGG R01602; MetaNetX MNXR107082

34. MAR04394, EC 2.7.1.1, 2.7.1.2, 2.7.1.147
   ATP + glucose -> ADP + glucose-6-phosphate + H+  (cytosol)
   Genes: GCK or HKDC1 or HK1 or ADPGK or HK2 or HK3
   Evidence: PMID 16906315, 7061426, 7150652, 8717435
   KEGG R00299; MetaNetX MNXR100612 Closed in the default model.

35. MAR07746, EC 2.7.1.1, 2.7.1.2
   ATP + beta-D-glucose -> ADP + beta-D-glucose-6-phosphate + H+  (cytosol)
   Genes: GCK or HKDC1 or HK1 or HK2 or HK3
   KEGG R01600; MetaNetX MNXR107081 Closed in the default model.

36. MAR07747, EC 2.7.1.147
   ADP + beta-D-glucose -> AMP + beta-D-glucose-6-phosphate + H+  (cytosol)
   Genes: ADPGK
   KEGG R09086; MetaNetX MNXR112530

37. MAR08360, EC 1.11.1.6
   ethanol + H2O2 -> acetaldehyde + 2 H2O  (peroxisome)
   Genes: CAT
   MetaNetX MNXR96461

38. MAR08757
   ethanol + H+ + NADPH + O2 -> acetaldehyde + 2 H2O + NADP+  (cytosol)
   Genes: CYP2E1
   MetaNetX MNXR97980 Closed in the default model.

39. Glycerol-3-Phosphate Dehydrogenase (FAD), Mitochondrial, EC 1.1.99.5
   FAD [mitochondria] + sn-glycerol-3-phosphate [cytosol] -> DHAP [cytosol] + FADH2 [mitochondria]
   Genes: GPD2
   Evidence: PMID 11385633, 8549872
   MetaNetX MNXR99878 Closed in the default model.

40. MAR04355, EC 4.1.2.13
   DHAP + erythrose-4-phosphate -> sedoheptulose-1,7-bisphosphate  (cytosol)
   Genes: ALDOC or ALDOB or ALDOA or LOC112694756
   Evidence: PMID 10214945, 2198022, 4052378, 4084320, 6952783
   KEGG R01829; MetaNetX MNXR105337, MNXR99461

Genes: ADHFE1, ADH6, PTGR3, ADH1A, ADH7, ADH1B, ADH5, ADH4, ADH1C, AKR1A1, ACSS2, ACSS3, ACSS1, DLD, PDHX, PDHA1, PDHA2, DLAT, PDHB, LDHB, LDHA, UEVLD, LDHC, LDHAL6A, LDHAL6B, ALDH3B1, ALDH3A1, ALDH3B2, ALDH1A3, ALDH3A2, ALDH2, ALDH1B1, ALDH9A1, ALDH7A1, PFKP, PFKL, PFKM, CFAP410, ALDOC, ALDOB, ALDOA, LOC112694756, PKM, TMEM54, PKLR, HCN3, ENO1, ENO3, ENO2, PGAM2, PGAM1, BPGM, PGAM4, CRISP3, PGK1, MIA3, PGK2, ACYP1, ACYP2, GAPDHS, GAPDH, FBP2, FBP1, GPI, TPI1, GCK, HKDC1, HK1, ADPGK, HK2, HK3, PGM1, PGM5, PGM2, G6PC1, G6PC3, G6PC2, GALM, CAT, CYP2E1, GPD2